Pathway: Mismatch repair - Halomicrobium sp. ZPS1
KEGG pathway hazp03430
Organism: Halomicrobium sp. ZPS1 (Prokaryotes > Archaea > Methanobacteriota > Halomicrobium)
Derived from the reference map by orthology, which does not show that the pathway is active here.
Only part of this genome's gene assignments is listed here.
Class: Genetic Information Processing > Replication and repair

DNA mismatch repair (MMR) is a highly conserved biological pathway that plays a key role in maintaining genomic stability. MMR corrects DNA mismatches generated during DNA replication, thereby preventing mutations from becoming permanent in dividing cells. MMR also suppresses homologous recombination and was recently shown to play a role in DNA damage signaling. Defects in MMR are associated with genome-wide instability, predisposition to certain types of cancer including HNPCC, resistance to certain chemotherapeutic agents, and abnormalities in meiosis and sterility in mammalian systems. The Escherichia coli MMR pathway has been extensively studied and is well characterized. In E. coli, the mismatch-activated MutS-MutL-ATP complex licenses MutH to incise the nearest unmethylated GATC sequence. UvrD and an exonuclease generate a gap. This gap is filled by pol III and DNA ligase. The GATC sites are then methylated by Dam. Several human MMR proteins have been identified based on their homology to E. coli MMR proteins. These include human homologs of MutS and MutL. Although E. coli MutS and MutL proteins are homodimers, human MutS and MutL homologs are heterodimers. The role of hemimethylated dGATC sites as a signal for strand discrimination is not conserved from E. coli to human. Human MMR is presumed to be nick-directed in vivo, and is thought to discriminate daughter and template strands using a strand-specific nick.

Genes:
  ligA (GBQ70_08590): DNA ligase (NAD+) [K01972; EC 6.5.1.2]
  mutS (GBQ70_05070): DNA mismatch repair protein MutS [K03555]
  mutS (GBQ70_05110): DNA mismatch repair protein MutS [K03555]
  mutL (GBQ70_05160): DNA mismatch repair protein MutL [K03572]
  GBQ70_05915: AAA family ATPase [K03657; EC 5.6.2.4]
  GBQ70_08470: recombinase RecJ [K07462; EC 3.1.-.-]
